Pathway: Toluene degradation - Escherichia coli ATCC 8739
KEGG pathway ecl00623
Organism: Escherichia coli ATCC 8739 (Prokaryotes > Bacteria > Enterobacteria > Escherichia)
Derived from the reference map by orthology, which does not show that the pathway is active here.
Class: Metabolism > Xenobiotics biodegradation and metabolism

## Reactions
* 3-Chloro-2-methyldienelactone => 3-Chloro-2-methylmaleylacetate. 3-Chloro-2-methyldienelactone + H2O <=> 3-Chloro-2-methylmaleylacetate (R09220, EC 3.1.1.45). Catalysed by carboxymethylenebutenolidase: EcolC_4178.
* 2-Chloro-5-methyl-cis-dienelactone => 2-Chloro-5-methylmaleylacetate. 2-Chloro-5-methyl-cis-dienelactone + H2O <=> 2-Chloro-5-methylmaleylacetate (R09222, EC 3.1.1.45). Catalysed by carboxymethylenebutenolidase: EcolC_4178.
